CDP-6-deoxy-D-gulose biosynthesis in an organism or community that the file does not name
Subsystem of BY (cumbof/muODE), a genome-scale metabolic model of an organism or community that the file does not name. It holds 5 reactions and 1 gene.

1. alpha-D-Glucose 1-phosphate 1,6-phosphomutase, EC 5.4.2.2
   Glucose-1-phosphate <-> D-glucose-6-phosphate  (cytosol)
   Genes: CM170637_1_3411

2. D-Ribose 1,5-phosphomutase, EC 5.4.2.2
   Ribose 1-phosphate <-> ribose-5-phosphate  (cytosol)
   Genes: CM170637_1_3411

3. alpha-D-Hexose 1-phosphate 1,6-phosphomutase, EC 5.4.2.2
   alpha-D-Hexose 1-phosphate <-> alpha-D-Hexose 6-phosphate  (cytosol)
   Genes: CM170637_1_3411

4. alpha-D-glucose 1,6-phosphomutase, EC 5.4.2.2
   Glucose-1-phosphate <-> beta-D-Glucose 6-phosphate  (cytosol)
   Genes: CM170637_1_3411

5. D-Ribose 1,5-phosphomutase, EC 5.4.2.2
   Ribose 1-phosphate <-> alpha-D-Ribose 5-phosphate  (cytosol)
   Genes: CM170637_1_3411